# Cardiolipin Biosynthesis CL(22:5(7Z,10Z,13Z,16Z,19Z)/14:0/14:0/22:6(4Z,7Z,10Z,13Z,16Z,19Z)) (SMP0229753)

Organism: Homo sapiens
Category: Metabolite Pathway / Metabolic

## Summary
Cardiolipin (CL) is an important component of the inner mitochondrial membrane where it constitutes about 20% of the total lipid composition. It is essential for the optimal function of numerous enzymes that are involved in mitochondrial energy metabolism (Wikipedia). Cardiolipin biosynthesis occurs mainly in the mitochondria, but there also exists an alternative synthesis route for CDP-diacylglycerol that takes place in the endoplasmic reticulum. This second route may supplement this pathway. All membrane-localized enzymes are coloured dark green in the image. First, dihydroxyacetone phosphate (or glycerone phosphate) from glycolysis is used by the cytosolic enzyme glycerol-3-phosphate dehydrogenase [NAD(+)] to synthesize sn-glycerol 3-phosphate. Second, the mitochondrial outer membrane enzyme glycerol-3-phosphate acyltransferase esterifies an acyl-group to the sn-1 position of sn-glycerol 3-phosphate to form 1-acyl-sn-glycerol 3-phosphate (lysophosphatidic acid or LPA). Third, the enzyme 1-acyl-sn-glycerol-3-phosphate acyltransferase converts LPA into phosphatidic acid (PA or 1,2-diacyl-sn-glycerol 3-phosphate) by esterifying an acyl-group to the sn-2 position of the glycerol backbone. PA is then transferred to the inner mitochondrial membrane to continue cardiolipin synthesis. Fourth, magnesium-dependent phosphatidate cytidylyltransferase catalyzes the conversion of PA into CDP-diacylglycerol. Fifth, CDP-diacylglycerol--glycerol-3-phosphate 3-phosphatidyltransferase synthesizes phosphatidylglycerophosphate (PGP). Sixth, phosphatidylglycerophosphatase and protein-tyrosine phosphatase dephosphorylates PGP to form phosphatidylglycerol (PG). Last, cardiolipin synthase catalyzes the synthesis of cardiolipin by transferring a phosphatidyl group from a second CDP-diacylglycerol to PG. It requires a divalent metal cation cofactor.

## Reactions among these elements
1. Dihydroxyacetone phosphate + NADH => Glycerol 3-phosphate + NAD; enzyme: Glycerol-3-phosphate dehydrogenase [NAD(+)], cytoplasmic (GPD1)
2. Clupanodonoyl-CoA + Glycerol 3-phosphate => Coenzyme A + LysoPA(22:5(7Z,10Z,13Z,16Z,19Z)/0:0); enzyme: Glycerol-3-phosphate acyltransferase (GPAM)

## Proteins
Glycerol-3-phosphate dehydrogenase [NAD(+)], cytoplasmic (GPD1, P21695); 1-Acyl-sn-glycerol-3-phosphate acyltransferase epsilon (AGPAT5, Q9NUQ2); Phosphatidate cytidylyltransferase 2 (CDS2, O95674); CDP-diacylglycerol--glycerol-3-phosphate 3-phosphatidyltransferase, mitochondrial (PGS1, Q32NB8); Phosphatidylglycerophosphatase and protein-tyrosine phosphatase 1 (PTPMT1, Q8WUK0); Cardiolipin synthase (CRLS1, Q9UJA2); Glycerol-3-phosphate acyltransferase

## Genes in the diagram
GPAM

## Metabolites
Clupanodonoyl-CoA; Coenzyme A; Cytidine monophosphate; Cytidine triphosphate; Dihydroxyacetone phosphate; Glycerol 3-phosphate; Hydrogen Ion; LysoPA(22:5(7Z,10Z,13Z,16Z,19Z)/0:0); NAD; NADH; PA(22:5(7Z,10Z,13Z,16Z,19Z)/14:0); PG(16:0/16:0); Phosphate; Pyrophosphate; Tetradecanoyl-CoA ; Water

## References
PMID 16678169, PMID 21173190, PMID 22409430, PMID 18238778, PMID 24549054, PMID 7772607, PMID 14702039, PMID 17974005